Propanoate metabolism in Parabacteroides sp. ASF519
Subsystem of Parabacteroides_sp__ASF519_SEED_model (gregmedlock/bagm), a genome-scale metabolic model of Parabacteroides sp. ASF519. It holds 9 reactions and 11 genes.
The model file names no subsystems; reactions are grouped by the subsystem or pathway that their identifiers have in BiGG, VMH, KEGG or MetaCyc, so a group may be only a fragment of its pathway.

1. (S)-2-Methyl-3-oxopropanoyl-CoA:pyruvate carboxyltransferase (rxn00678_c0), EC 2.1.3.1
   Pyruvate + D-methylmalonyl-CoA <-> Oxaloacetate + Propionyl-CoA  (cytosol_0)
   Genes: fig|1235803.3.peg.5062

2. Malonyl CoA pyruvate carboxytransferase (rxn00258_c0), EC 2.1.3.1
   Pyruvate + Malonyl-CoA <-> Acetyl-CoA + Oxaloacetate  (cytosol_0)
   Genes: fig|1235803.3.peg.5062

3. propanoyl CoA formate C propanoyltransferase (rxn04794_c0), EC 2.3.1.-, 2.3.1.54
   CoA + 2-Oxobutyrate <-> Formate + Propionyl-CoA  (cytosol_0)
   Genes: fig|1235803.3.peg.1226 or fig|1235803.3.peg.4586

4. propanoyl CoA phosphate propanoyltransferase (rxn00670_c0), EC 2.3.1.-, 2.3.1.222, 2.3.1.8
   Phosphate + Propionyl-CoA <-> CoA + Propionyl phosphate  (cytosol_0)
   Genes: fig|1235803.3.peg.1502

5. ATP propanoate phosphotransferase (rxn00985_c0), EC 2.7.2.1, 2.7.2.15
   ATP + Propionate <-> ADP + Propionyl phosphate  (cytosol_0)
   Genes: fig|1235803.3.peg.1501

6. S methylmalonyl CoA carboxy lyase propanoyl CoA forming (rxn00672_c0), EC 4.1.1.41, 4.1.1.94, 7.2.4.3
   H+ + D-methylmalonyl-CoA -> CO2 + Propionyl-CoA  (cytosol_0)
   Genes: (fig|1235803.3.peg.413 or fig|1235803.3.peg.4771) or fig|1235803.3.peg.410

7. 3 oxopropanoate NADP plus oxidoreductase CoA malonylating (rxn00532_c0), EC 1.2.1.-, 1.2.1.18, 1.2.1.75
   NADP + CoA + 3-Oxopropanoate <-> NADPH + H+ + Malonyl-CoA  (cytosol_0)
   Genes: fig|1235803.3.peg.1535

8. glycerone phosphate phosphate lyase methylglyoxal forming (rxn00748_c0), EC 4.2.3.3
   Glycerone-phosphate -> Phosphate + 2-Oxopropanal  (cytosol_0)
   Genes: fig|1235803.3.peg.3398

9. Propane-1,2-diol:NAD+ oxidoreductase (rxn01615_c0), EC 1.1.1.77
   NAD + 1,2-Propanediol <-> NADH + H+ + L-Lactaldehyde  (cytosol_0)
   Genes: fig|1235803.3.peg.529 or fig|1235803.3.peg.529